A KEGG organism pathway
Organism: Pseudoalteromonas tunicata (Prokaryotes > Bacteria > other Gammaproteobacteria > Pseudoalteromonas) (part 7 of 7)
Derived from the reference map by orthology, which does not show that the pathway is active here.

[Further reactions]
* 5-Oxoproline <=> L-Glutamate. ATP + 5-Oxoproline + 2 H2O <=> ADP + Orthophosphate + L-Glutamate (R00251, EC 3.5.2.9). Catalysed by 5-oxoprolinase (ATP-hydrolysing) subunit A: PTUN_a2533.
* Propanoate <=> Propanoyl-CoA. ATP + Propanoate + CoA <=> AMP + Diphosphate + Propanoyl-CoA (R00925, EC 6.2.1.1). Catalysed by acetyl-CoA synthetase: acs.
* Propanoate <=> Propanoyl phosphate. ATP + Propanoate <=> ADP + Propanoyl phosphate (R01353, EC 2.7.2.1). Catalysed by acetate kinase: ackA.
* D-Tagatose 6-phosphate <=> D-Tagatose 1,6-bisphosphate. D-Tagatose 6-phosphate + ATP <=> D-Tagatose 1,6-bisphosphate + ADP (R03236, EC 2.7.1.11). Catalysed by 6-phosphofructokinase 1: pfkA.
* D-Tagatose 6-phosphate <=> D-Tagatose 1,6-bisphosphate. CTP + D-Tagatose 6-phosphate <=> CDP + D-Tagatose 1,6-bisphosphate (R03237, EC 2.7.1.11). Catalysed by 6-phosphofructokinase 1: pfkA.
* D-Tagatose 6-phosphate <=> D-Tagatose 1,6-bisphosphate. UTP + D-Tagatose 6-phosphate <=> UDP + D-Tagatose 1,6-bisphosphate (R03238, EC 2.7.1.11). Catalysed by 6-phosphofructokinase 1: pfkA.
* D-Tagatose 6-phosphate <=> D-Tagatose 1,6-bisphosphate. ITP + D-Tagatose 6-phosphate <=> IDP + D-Tagatose 1,6-bisphosphate (R03239, EC 2.7.1.11). Catalysed by 6-phosphofructokinase 1: pfkA.
* myo-Inositol 4-phosphate <=> myo-Inositol. myo-Inositol 4-phosphate + H2O <=> myo-Inositol + Orthophosphate (R01186, EC 3.1.3.25). Catalysed by myo-inositol-1(or 4)-monophosphatase: suhB.
* N-Carbamoylputrescine <=> Putrescine. N-Carbamoylputrescine + H2O <=> Putrescine + CO2 + Ammonia (R01152, EC 3.5.1.53). Catalysed by N-carbamoylputrescine amidase: aguB (PTUN_a1889).
* Putrescine <=> N-Acetylputrescine. Acetyl-CoA + Putrescine <=> CoA + N-Acetylputrescine (R01154, EC 2.3.1.57). Catalysed by diamine N-acetyltransferase: speG (PTUN_a2376).
* 3,4-Dihydroxymandelaldehyde <=> 3,4-Dihydroxyphenylethyleneglycol. 3,4-Dihydroxyphenylethyleneglycol + NAD+ <=> 3,4-Dihydroxymandelaldehyde + NADH + H+ (R04880, EC 1.1.1.1). Catalysed by S-(hydroxymethyl)glutathione dehydrogenase / alcohol dehydrogenase: frmA; alcohol dehydrogenase, propanol-preferring: adhP.
* L-Glutamate 5-semialdehyde <=> L-Glutamate. L-Glutamate 5-semialdehyde + NAD+ + H2O <=> L-Glutamate + NADH + H+ (R00245, EC 1.2.1.88). Catalysed by RHH-type transcriptional regulator, proline utilization regulon repressor / proline dehydrogenase / delta 1-pyrroline-5-carboxylate dehydrogenase: putA.
* 3'-Phosphoadenylyl sulfate <=> Adenylyl sulfate. 3'-Phosphoadenylyl sulfate + H2O <=> Adenylyl sulfate + Orthophosphate (R00508, EC 3.1.3.7). Catalysed by 3'(2'), 5'-bisphosphate nucleotidase: cysQ (PTUN_a0165), cysQ (PTUN_a4016).
* sn-Glycerol 3-phosphate <=> Glycerone phosphate. sn-Glycerol 3-phosphate + NAD+ <=> Glycerone phosphate + NADH + H+ (R00842, EC 1.1.1.94). Catalysed by glycerol-3-phosphate dehydrogenase (NAD(P)+): gpsA (PTUN_a3512).
* sn-Glycerol 3-phosphate <=> Glycerone phosphate. sn-Glycerol 3-phosphate + NADP+ <=> Glycerone phosphate + NADPH + H+ (R00844, EC 1.1.1.94). Catalysed by glycerol-3-phosphate dehydrogenase (NAD(P)+): gpsA.
* sn-Glycerol 3-phosphate <=> Glycerol. ATP + Glycerol <=> ADP + sn-Glycerol 3-phosphate (R00847, EC 2.7.1.30). Catalysed by glycerol kinase: glpK (PTUN_a0210).
* sn-Glycerol 3-phosphate <=> Glycerone phosphate. sn-Glycerol 3-phosphate + FAD <=> Glycerone phosphate + FADH2 (R00848, EC 1.1.5.3). Catalysed by glycerol-3-phosphate dehydrogenase: glpA (PTUN_b0519).
* sn-Glycerol 3-phosphate <=> 1-Acyl-sn-glycerol 3-phosphate. Acyl phosphate + sn-Glycerol 3-phosphate <=> 1-Acyl-sn-glycerol 3-phosphate + Orthophosphate (R12241, EC 2.3.1.275). Catalysed by acyl phosphate:glycerol-3-phosphate acyltransferase: plsY (PTUN_a3483).
* 1-Organyl-2-lyso-sn-glycero-3-phosphocholine <=> 1-Radyl-2-acyl-sn-glycero-3-phosphocholine. 1-Radyl-2-acyl-sn-glycero-3-phosphocholine + H2O <=> 1-Organyl-2-lyso-sn-glycero-3-phosphocholine + Carboxylate (R07387, EC 3.1.1.4). Catalysed by phospholipase A1/A2: pldA.
* 1,2-Diacyl-sn-glycerol <=> Phosphatidate. ATP + 1,2-Diacyl-sn-glycerol <=> ADP + Phosphatidate (R02240, EC 2.7.1.107). Catalysed by diacylglycerol kinase (ATP): dgkA (PTUN_a3850), dgkA (PTUN_b0494); diacylglycerol kinase (ATP): PTUN_a4050.
* N-Acetyl-D-glucosamine 6-phosphate <=> D-Glucosamine 6-phosphate. N-Acetyl-D-glucosamine 6-phosphate + H2O <=> D-Glucosamine 6-phosphate + Acetate (R02059, EC 3.5.1.25). Catalysed by N-acetylglucosamine-6-phosphate deacetylase: nagA (PTUN_a1748).
* 3-(Methylthio)propanoate <=> 1,2-Dihydroxy-5-(methylthio)pent-1-en-3-one. 1,2-Dihydroxy-5-(methylthio)pent-1-en-3-one + Oxygen <=> 3-(Methylthio)propanoate + Formate + CO (R07363, EC 1.13.11.53). Catalysed by 1,2-dihydroxy-3-keto-5-methylthiopentene dioxygenase: mtnD.
* 1-Aminocyclopropane-1-carboxylate <=> 2-Oxobutanoate. 1-Aminocyclopropane-1-carboxylate + H2O <=> 2-Oxobutanoate + Ammonia (R00997, EC 3.5.99.7). Catalysed by 1-aminocyclopropane-1-carboxylate deaminase: PTUN_a0405.
* Globotriaosylceramide <=> Globoside. H2O + Globoside <=> N-Acetyl-D-galactosamine + Globotriaosylceramide (R05963, EC 3.2.1.52). Catalysed by hexosaminidase: PTUN_a0587, PTUN_a2397, PTUN_a2525, PTUN_b0075, PTUN_b0082.
* GM3 <=> GM2. GM2 + H2O <=> GM3 + N-Acetyl-D-galactosamine (R06004, EC 3.2.1.52). Catalysed by hexosaminidase: PTUN_a0587, PTUN_a2397, PTUN_a2525, PTUN_b0075, PTUN_b0082.
* CDP-diacylglycerol <=> Phosphatidylglycerophosphate. CDP-diacylglycerol + sn-Glycerol 3-phosphate <=> CMP + Phosphatidylglycerophosphate (R01801, EC 2.7.8.5). Catalysed by CDP-diacylglycerol---glycerol-3-phosphate 3-phosphatidyltransferase: pgsA (PTUN_a2724).
* Phosphatidylglycerophosphate <=> Phosphatidylglycerol. Phosphatidylglycerophosphate + H2O <=> Phosphatidylglycerol + Orthophosphate (R02029, EC 3.1.3.27). Catalysed by phosphatidylglycerophosphatase A: pgpA (PTUN_a1031).
* D-Glucose 6-phosphate <=> D-Glucose. ATP + D-Glucose <=> ADP + D-Glucose 6-phosphate (R00299, EC 2.7.1.2). Catalysed by glucokinase: glk; glucokinase: glk.
* D-Glucose 6-phosphate <=> D-Fructose 6-phosphate (R00771, EC 5.3.1.9). Catalysed by glucose-6-phosphate isomerase: pgi.
* Lactosylceramide sulfate <=> Gangliotriaosylceramide-II3 sulfate. Gangliotriaosylceramide-II3 sulfate + H2O <=> Lactosylceramide sulfate + N-Acetyl-D-galactosamine (R12963, EC 3.2.1.52). Catalysed by hexosaminidase: PTUN_a0587, PTUN_a2397, PTUN_a2525, PTUN_b0075, PTUN_b0082.
* Glutathione <=> Cys-Gly. Glutathione + H2O <=> Cys-Gly + L-Glutamate (R00494, EC 3.4.19.13). Catalysed by gamma-glutamyltranspeptidase / glutathione hydrolase: ggt (PTUN_a2076).
* Cys-Gly <=> Glycine + L-Cysteine. Cys-Gly + H2O <=> L-Cysteine + Glycine (R00899, EC 3.4.11.1, 3.4.11.2, 3.4.11.23, 3.4.13.-). Catalysed by leucyl aminopeptidase: pepA (PTUN_a0923), pepA (PTUN_a3276), pepA (PTUN_b0199), pepA (PTUN_b0631); aminopeptidase N: pepN (PTUN_a1971); dipeptidase D: pepD (PTUN_a1372), pepD (PTUN_a2851); PepB aminopeptidase: pepB (PTUN_a3437).
* Glutathione <=> (5-L-Glutamyl)-L-amino acid. Glutathione + L-Amino acid <=> Cys-Gly + (5-L-Glutamyl)-L-amino acid (R01262, EC 2.3.2.2). Catalysed by gamma-glutamyltranspeptidase / glutathione hydrolase: ggt.
* Glutathione <=> R-S-Glutathione. RX + Glutathione <=> Halide + R-S-Glutathione (R03522, EC 2.5.1.18). Catalysed by glutathione S-transferase: gst (PTUN_a1230), gst (PTUN_b0039), gst (PTUN_b0106).
* R-S-Glutathione <=> R-S-Cysteinylglycine. R-S-Glutathione + H2O <=> R-S-Cysteinylglycine + L-Glutamate (R03916, EC 2.3.2.2). Catalysed by gamma-glutamyltranspeptidase / glutathione hydrolase: ggt.
* R-S-Cysteinylglycine <=> S-Substituted L-cysteine. R-S-Cysteinylglycine + H2O <=> S-Substituted L-cysteine + Glycine (R04951, EC 3.4.11.1, 3.4.11.2, 3.4.11.23, 3.4.13.-). Catalysed by leucyl aminopeptidase: pepA; aminopeptidase N: pepN; dipeptidase D: pepD; PepB aminopeptidase: pepB.
* Glutathione disulfide <=> Glutathione. 2 Glutathione + NADP+ <=> Glutathione disulfide + NADPH + H+ (R00115, EC 1.8.1.7). Catalysed by glutathione reductase (NADPH): gor (PTUN_a0499).
* Glutathione disulfide <=> Glutathione. Hydrogen peroxide + 2 Glutathione <=> Glutathione disulfide + 2 H2O (R00274, EC 1.11.1.9). Catalysed by glutathione peroxidase: PTUN_a2734, PTUN_a3717, PTUN_a4045.
* Glutathione disulfide <=> Glutathione. 2 Glutathione + ROOH <=> Glutathione disulfide + H2O + ROH (R12578, EC 1.11.1.27). Catalysed by glutathione-dependent peroxiredoxin: PTUN_a3180; glutaredoxin/glutathione-dependent peroxiredoxin: PTUN_a0507.
* Peptide <=> L-Proline. Peptide + H2O <=> L-Proline + Peptide (R00135, EC 3.4.11.5). Catalysed by proline iminopeptidase: pip (PTUN_a0357).
* 4-Hydroxy-2-oxoglutarate <=> Glyoxylate. 4-Hydroxy-2-oxoglutarate <=> Pyruvate + Glyoxylate (R00470, EC 4.1.3.42). Catalysed by 2-dehydro-3-deoxyphosphogluconate aldolase / (4S)-4-hydroxy-2-oxoglutarate aldolase: eda.
* L-Asparagine <=> L-Aspartate. ATP + L-Aspartate + Ammonia <=> AMP + Diphosphate + L-Asparagine (R00483, EC 6.3.1.1). Catalysed by aspartate--ammonia ligase: asnA (PTUN_a3859).
* L-Asparagine <=> L-Aspartate. L-Asparagine + H2O <=> L-Aspartate + Ammonia (R00485, EC 3.5.1.1). Catalysed by L-asparaginase: ansA (PTUN_a2148); L-asparaginase / beta-aspartyl-peptidase: iaaA (PTUN_a1630).
* L-Asparagine <=> L-Aspartate. ATP + L-Aspartate + L-Glutamine + H2O <=> AMP + Diphosphate + L-Asparagine + L-Glutamate (R00578, EC 6.3.5.4). Catalysed by asparagine synthase (glutamine-hydrolysing): asnB (PTUN_a2112).
* ITP <=> IDP. ITP + H2O <=> IDP + Orthophosphate (R00719, EC 3.6.1.73). Catalysed by inosine/xanthosine triphosphatase: PTUN_a1663.
* ITP <=> IMP. ITP + H2O <=> IMP + Diphosphate (R00720, EC 3.6.1.66). Catalysed by XTP/dITP diphosphohydrolase: rdgB; nucleoside triphosphate diphosphatase: mazG.
* ITP <=> IDP. ATP + IDP <=> ADP + ITP (R00722, EC 2.7.4.6). Catalysed by nucleoside-diphosphate kinase: ndk.
* Ethanol <=> Acetaldehyde. Ethanol + NAD+ <=> Acetaldehyde + NADH + H+ (R00754, EC 1.1.1.1). Catalysed by S-(hydroxymethyl)glutathione dehydrogenase / alcohol dehydrogenase: frmA; alcohol dehydrogenase, propanol-preferring: adhP.
* ADP-ribose <=> D-Ribose 5-phosphate. ADP-ribose + H2O <=> AMP + D-Ribose 5-phosphate (R01054, EC 3.6.1.13, 3.6.1.-). Catalysed by ADP-ribose diphosphatase: nudF (PTUN_a0907); ADP compounds hydrolase: nudE (PTUN_a4017).
* Histamine <=> L-Histidine. L-Histidine <=> Histamine + CO2 (R01167, EC 4.1.1.22). Catalysed by histidine decarboxylase: hdc (PTUN_b0285).
* 2-Oxosuccinamate <=> Oxaloacetate. 2-Oxosuccinamate + H2O <=> Oxaloacetate + Ammonia (R00348, EC 3.5.1.3). Catalysed by omega-amidase: mtnU.
* Cob(I)alamin <=> Cobamide coenzyme. ATP + Cob(I)alamin <=> Triphosphate + Cobamide coenzyme (R01492, EC 2.5.1.17). Catalysed by cob(I)alamin adenosyltransferase: cobO.
* Deoxycytidine <=> dCMP. dCMP + H2O <=> Deoxycytidine + Orthophosphate (R01664, EC 3.1.3.5, 3.1.3.-). Catalysed by 5'/3'-nucleotidase: surE; pyrimidine 5'-nucleotidase: PTUN_a1664; 5'-nucleotidase / UDP-sugar diphosphatase: ushA.
* Pyridoxal <=> Pyridoxamine. Pyridoxamine + H2O + Oxygen <=> Pyridoxal + Ammonia + Hydrogen peroxide (R01710, EC 1.4.3.5). Catalysed by pyridoxamine 5'-phosphate oxidase: pdxH.
* Pyridoxal <=> Pyridoxine. Pyridoxine + Oxygen <=> Pyridoxal + Hydrogen peroxide (R01711, EC 1.4.3.5). Catalysed by pyridoxamine 5'-phosphate oxidase: pdxH.
* (R)-S-Lactoylglutathione <=> (R)-Lactate. (R)-S-Lactoylglutathione + H2O <=> Glutathione + (R)-Lactate (R01736, EC 3.1.2.6). Catalysed by hydroxyacylglutathione hydrolase: PTUN_a2158, gloB (PTUN_a2790).
* O-Acetyl-L-homoserine <=> L-Homoserine. Acetyl-CoA + L-Homoserine <=> CoA + O-Acetyl-L-homoserine (R01776, EC 2.3.1.31). Catalysed by homoserine O-succinyltransferase/O-acetyltransferase: metA.
* Glutathionylspermidine <=> Spermidine + Glutathione. ATP + Glutathione + Spermidine <=> ADP + Orthophosphate + Glutathionylspermidine (R01917, EC 6.3.1.8). Catalysed by glutathionylspermidine amidase/synthetase: gsp (PTUN_a3222).
* Glutathionylspermidine <=> Spermidine + Glutathione. Glutathionylspermidine + H2O <=> Glutathione + Spermidine (R01918, EC 3.5.1.78). Catalysed by glutathionylspermidine amidase/synthetase: gsp.
* D-Glucosamine <=> D-Glucosamine 6-phosphate. ATP + D-Glucosamine <=> ADP + D-Glucosamine 6-phosphate (R01961, EC 2.7.1.8). Catalysed by glucosamine kinase: gspK (PTUN_a1747).
* O-Acetyl-L-homoserine <=> L-Homocysteine. O-Acetyl-L-homoserine + Thiosulfate + Thioredoxin + H+ <=> L-Homocysteine + Sulfite + Thioredoxin disulfide + Acetate (R02026). Catalysed by cystathionine gamma-synthase: metB.
* Arachidonate <=> Phosphatidylcholine. Phosphatidylcholine + H2O <=> 1-Acyl-sn-glycero-3-phosphocholine + Arachidonate (R01317, EC 3.1.1.4). Catalysed by phospholipase A1/A2: pldA.
* Nicotinamide-beta-riboside <=> Nicotinamide. Nicotinamide-beta-riboside + Orthophosphate <=> Nicotinamide + alpha-D-Ribose 1-phosphate (R02294, EC 2.4.2.1). Catalysed by purine-nucleoside phosphorylase: deoD.
* Nicotinamide-beta-riboside <=> Nicotinamide D-ribonucleotide. Nicotinamide D-ribonucleotide + H2O <=> Nicotinamide-beta-riboside + Orthophosphate (R02323, EC 3.1.3.5). Catalysed by 5'/3'-nucleotidase: surE; 5'-nucleotidase / UDP-sugar diphosphatase: ushA.
* Nicotinamide D-ribonucleotide <=> NAD+. NAD+ + H2O <=> AMP + Nicotinamide D-ribonucleotide (R00103, EC 3.6.1.22, 3.6.1.9). Catalysed by NAD+ diphosphatase: nudC; nucleoside triphosphate diphosphatase: mazG.
* Nicotinamide D-ribonucleotide <=> NAD+. ATP + Nicotinamide D-ribonucleotide <=> Diphosphate + NAD+ (R00137, EC 2.7.7.18). Catalysed by nicotinate-nucleotide adenylyltransferase: nadD.
* Nicotinamide D-ribonucleotide <=> Nicotinate D-ribonucleotide. Nicotinamide D-ribonucleotide + H2O <=> Nicotinate D-ribonucleotide + Ammonia (R02322, EC 3.5.1.42). Catalysed by nicotinamide-nucleotide amidase: pncC (PTUN_a3370).
* Deoxycytidine <=> Deoxyuridine. Deoxycytidine + H2O <=> Deoxyuridine + Ammonia (R02485, EC 3.5.4.5). Catalysed by cytidine deaminase: cdd.
* Deoxyuridine <=> dUMP. ATP + Deoxyuridine <=> ADP + dUMP (R02099, EC 2.7.1.21). Catalysed by thymidine kinase: tdk.
* Deoxyuridine <=> dUMP. dUMP + H2O <=> Deoxyuridine + Orthophosphate (R02102, EC 3.1.3.5, 3.1.3.-). Catalysed by 5'/3'-nucleotidase: surE; pyrimidine 5'-nucleotidase: PTUN_a1664; 5'-nucleotidase / UDP-sugar diphosphatase: ushA.
* Deoxyuridine <=> Uracil. Deoxyuridine + Orthophosphate <=> Uracil + 2-Deoxy-D-ribose 1-phosphate (R02484, EC 2.4.2.3, 2.4.2.1). Catalysed by uridine phosphorylase: udp; purine-nucleoside phosphorylase: deoD.
* (R)-Lactaldehyde <=> Methylglyoxal. (R)-Lactaldehyde + NAD+ <=> Methylglyoxal + NADH + H+ (R02527, EC 1.1.1.79). Catalysed by glyoxylate/hydroxypyruvate reductase: ghrA.
* (R)-S-Lactoylglutathione <=> Methylglyoxal. (R)-S-Lactoylglutathione <=> Glutathione + Methylglyoxal (R02530, EC 4.4.1.5). Catalysed by lactoylglutathione lyase: gloA (PTUN_a1550).
* beta-D-Fructose 6-phosphate <=> alpha-D-Glucose 6-phosphate. alpha-D-Glucose 6-phosphate <=> beta-D-Fructose 6-phosphate (R02740, EC 5.3.1.9). Catalysed by glucose-6-phosphate isomerase: pgi.
* 2-Deoxy-D-ribose 1-phosphate <=> 2-Deoxy-D-ribose 5-phosphate (R02749, EC 5.4.2.7). Catalysed by phosphopentomutase: deoB.
* 2-Deoxy-D-ribose 5-phosphate <=> D-Glyceraldehyde 3-phosphate. 2-Deoxy-D-ribose 5-phosphate <=> D-Glyceraldehyde 3-phosphate + Acetaldehyde (R01066, EC 4.1.2.4). Catalysed by deoxyribose-phosphate aldolase: deoC (PTUN_a0217).
* 3-Oxoacyl-[acyl-carrier protein] <=> (3R)-3-Hydroxyacyl-[acyl-carrier protein]. (3R)-3-Hydroxyacyl-[acyl-carrier protein] + NADP+ <=> 3-Oxoacyl-[acyl-carrier protein] + NADPH + H+ (R02767, EC 1.1.1.100). Catalysed by 3-oxoacyl-[acyl-carrier protein] reductase: PTUN_a0490, fabG, PTUN_a4232.
* (3R)-3-Hydroxyacyl-[acyl-carrier protein] <=> trans-2,3-Dehydroacyl-[acyl-carrier protein]. (3R)-3-Hydroxyacyl-[acyl-carrier protein] <=> trans-2,3-Dehydroacyl-[acyl-carrier protein] + H2O (R10208, EC 4.2.1.59). Catalysed by 3-hydroxyacyl-[acyl-carrier protein] dehydratase / trans-2-decenoyl-[acyl-carrier protein] isomerase: fabA; 3-hydroxyacyl-[acyl-carrier-protein] dehydratase: fabZ.
* UDP-N-acetylmuramoyl-L-alanine <=> UDP-N-acetylmuramoyl-L-alanyl-D-glutamate. ATP + UDP-N-acetylmuramoyl-L-alanine + D-Glutamate <=> ADP + Orthophosphate + UDP-N-acetylmuramoyl-L-alanyl-D-glutamate (R02783, EC 6.3.2.9). Catalysed by UDP-N-acetylmuramoylalanine--D-glutamate ligase: murD (PTUN_a0569).
* UDP-N-acetylmuramoyl-L-alanyl-gamma-D-glutamyl-L-lysine <=> UDPMurNAc(oyl-L-Ala-D-gamma-Glu-L-Lys-D-Ala-D-Ala). ATP + UDP-N-acetylmuramoyl-L-alanyl-gamma-D-glutamyl-L-lysine + D-Alanyl-D-alanine <=> ADP + Orthophosphate + UDPMurNAc(oyl-L-Ala-D-gamma-Glu-L-Lys-D-Ala-D-Ala) (R04573, EC 6.3.2.10). Catalysed by UDP-N-acetylmuramoyl-tripeptide--D-alanyl-D-alanine ligase: murF.
* UDPMurNAc(oyl-L-Ala-D-gamma-Glu-L-Lys-D-Ala-D-Ala) <=> MurAc(oyl-L-Ala-D-gamma-Glu-L-Lys-D-Ala-D-Ala)-diphospho-undecaprenol. UDPMurNAc(oyl-L-Ala-D-gamma-Glu-L-Lys-D-Ala-D-Ala) + di-trans,poly-cis-Undecaprenyl phosphate <=> UMP + MurAc(oyl-L-Ala-D-gamma-Glu-L-Lys-D-Ala-D-Ala)-diphospho-undecaprenol (R05629, EC 2.7.8.13). Catalysed by phospho-N-acetylmuramoyl-pentapeptide-transferase: mraY.
* MurAc(oyl-L-Ala-D-gamma-Glu-L-Lys-D-Ala-D-Ala)-diphospho-undecaprenol <=> Undecaprenyl-diphospho-N-acetylmuramoyl-(N-acetylglucosamine)-L-alanyl-gamma-D-glutamyl-L-lysyl-D-alanyl-D-alanine. MurAc(oyl-L-Ala-D-gamma-Glu-L-Lys-D-Ala-D-Ala)-diphospho-undecaprenol + UDP-N-acetyl-alpha-D-glucosamine <=> Undecaprenyl-diphospho-N-acetylmuramoyl-(N-acetylglucosamine)-L-alanyl-gamma-D-glutamyl-L-lysyl-D-alanyl-D-alanine + UDP (R05662, EC 2.4.1.227). Catalysed by UDP-N-acetylglucosamine--N-acetylmuramyl-(pentapeptide) pyrophosphoryl-undecaprenol N-acetylglucosamine transferase: murG.
* XTP <=> Xanthosine 5'-phosphate. XTP + H2O <=> Xanthosine 5'-phosphate + Diphosphate (R02720, EC 3.6.1.66). Catalysed by XTP/dITP diphosphohydrolase: rdgB.
* Pantetheine <=> Pantetheine 4'-phosphate. ATP + Pantetheine <=> ADP + Pantetheine 4'-phosphate (R02971, EC 2.7.1.33). Catalysed by type III pantothenate kinase: coaX.
* Leukotriene B4 <=> Leukotriene A4. Leukotriene A4 + H2O <=> Leukotriene B4 (R03057, EC 3.3.2.6). Catalysed by leukotriene-A4 hydrolase: PTUN_a3944.
* UDP-N-acetylmuramoyl-L-alanine <=> UDP-N-acetylmuramate. ATP + UDP-N-acetylmuramate + L-Alanine <=> ADP + Orthophosphate + UDP-N-acetylmuramoyl-L-alanine (R03193, EC 6.3.2.8). Catalysed by UDP-N-acetylmuramate--alanine ligase: murC (PTUN_a0572).
* O-Acetyl-L-homoserine <=> L-Cystathionine. O-Acetyl-L-homoserine + L-Cysteine <=> L-Cystathionine + Acetate (R03217, EC 2.5.1.48). Catalysed by cystathionine gamma-synthase: metB.
* 2',3'-Cyclic AMP <=> 3'-AMP. 2',3'-Cyclic AMP + H2O <=> 3'-AMP (R03537, EC 3.1.4.16). Catalysed by 2',3'-cyclic-nucleotide 2'-phosphodiesterase / 3'-nucleotidase: cpdB (PTUN_b0546).
* 3'-AMP <=> Adenosine. 3'-AMP + H2O <=> Adenosine + Orthophosphate (R01562, EC 3.1.3.6). Catalysed by 2',3'-cyclic-nucleotide 2'-phosphodiesterase / 3'-nucleotidase: cpdB; 5'/3'-nucleotidase: surE.
* 2',3'-Cyclic UMP <=> 3'-UMP. 2',3'-Cyclic UMP + H2O <=> 3'-UMP (R03538, EC 3.1.4.16). Catalysed by 2',3'-cyclic-nucleotide 2'-phosphodiesterase / 3'-nucleotidase: cpdB.
* 3'-UMP <=> Uridine. 3'-UMP + H2O <=> Uridine + Orthophosphate (R01877, EC 3.1.3.6). Catalysed by 2',3'-cyclic-nucleotide 2'-phosphodiesterase / 3'-nucleotidase: cpdB; 5'/3'-nucleotidase: surE.
* Carbamate <=> Carbamoyl phosphate. ATP + Carbamate <=> ADP + Carbamoyl phosphate (R01395, EC 6.3.5.5). Catalysed by carbamoyl-phosphate synthase large subunit: carB; carbamoyl-phosphate synthase small subunit: carA.
* L-Selenocysteine <=> L-Alanine + Hydrogen selenide. L-Selenocysteine + Reduced acceptor <=> Hydrogen selenide + L-Alanine + Acceptor (R03599, EC 4.4.1.16). Catalysed by cysteine desulfurase / selenocysteine lyase: sufS (PTUN_a1996).
* Linoleate <=> Phosphatidylcholine. Phosphatidylcholine + H2O <=> 1-Acyl-sn-glycero-3-phosphocholine + Linoleate (R07064, EC 3.1.1.4). Catalysed by phospholipase A1/A2: pldA.
* Glutaminyl-tRNA <=> L-Glutamine. ATP + L-Glutamine + tRNA(Gln) <=> AMP + Diphosphate + Glutaminyl-tRNA (R03652, EC 6.1.1.18). Catalysed by glutaminyl-tRNA synthetase: glnS (PTUN_a2007).
* Phylloquinone <=> Phylloquinol. Phylloquinone + NADH + H+ <=> Phylloquinol + NAD+ (R03816, EC 1.6.5.2). Catalysed by NAD(P)H dehydrogenase (quinone): wrbA.
* 2',3'-Cyclic CMP <=> 3'-CMP. 2',3'-Cyclic CMP + H2O <=> 3'-CMP (R03929, EC 3.1.4.16). Catalysed by 2',3'-cyclic-nucleotide 2'-phosphodiesterase / 3'-nucleotidase: cpdB.
* 3'-CMP <=> Cytidine. 3'-CMP + H2O <=> Cytidine + Orthophosphate (R02370, EC 3.1.3.6). Catalysed by 2',3'-cyclic-nucleotide 2'-phosphodiesterase / 3'-nucleotidase: cpdB; 5'/3'-nucleotidase: surE.
* 3-Hydroxyisovaleryl-CoA <=> 3-Methylcrotonyl-CoA. 3-Hydroxyisovaleryl-CoA <=> 3-Methylcrotonyl-CoA + H2O (R04137, EC 4.2.1.17). Catalysed by 3-hydroxyacyl-CoA dehydrogenase / enoyl-CoA hydratase / 3-hydroxybutyryl-CoA epimerase: fadJ; 3-hydroxyacyl-CoA dehydrogenase / enoyl-CoA hydratase / 3-hydroxybutyryl-CoA epimerase / enoyl-CoA isomerase: fadB.
* 2-Aminoethylphosphonate <=> Phosphonoacetaldehyde. 2-Aminoethylphosphonate + Pyruvate <=> Phosphonoacetaldehyde + L-Alanine (R04152, EC 2.6.1.37). Catalysed by 2-aminoethylphosphonate-pyruvate transaminase: phnW (PTUN_b0259).
* Globoside <=> alpha-D-Galactosyl-(1->4)-beta-D-galactosyl-(1->4)-beta-D-glucosyl-(1<->1)-ceramide. alpha-D-Galactosyl-(1->4)-beta-D-galactosyl-(1->4)-beta-D-glucosyl-(1<->1)-ceramide + N-Acetyl-D-galactosamine <=> Globoside + H2O (R04184, EC 3.2.1.52). Catalysed by hexosaminidase: PTUN_a0587, PTUN_a2397, PTUN_a2525, PTUN_b0075, PTUN_b0082.
* (2S,3S)-3-Hydroxy-2-methylbutanoyl-CoA <=> 2-Methylacetoacetyl-CoA. (2S,3S)-3-Hydroxy-2-methylbutanoyl-CoA + NAD+ <=> 2-Methylacetoacetyl-CoA + NADH + H+ (R04203, EC 1.1.1.35). Catalysed by 3-hydroxyacyl-CoA dehydrogenase / enoyl-CoA hydratase / 3-hydroxybutyryl-CoA epimerase: fadJ; 3-hydroxyacyl-CoA dehydrogenase / enoyl-CoA hydratase / 3-hydroxybutyryl-CoA epimerase / enoyl-CoA isomerase: fadB.
* (2S,3S)-3-Hydroxy-2-methylbutanoyl-CoA <=> 2-Methylbut-2-enoyl-CoA. (2S,3S)-3-Hydroxy-2-methylbutanoyl-CoA <=> 2-Methylbut-2-enoyl-CoA + H2O (R04204, EC 4.2.1.17). Catalysed by 3-hydroxyacyl-CoA dehydrogenase / enoyl-CoA hydratase / 3-hydroxybutyryl-CoA epimerase: fadJ; 3-hydroxyacyl-CoA dehydrogenase / enoyl-CoA hydratase / 3-hydroxybutyryl-CoA epimerase / enoyl-CoA isomerase: fadB.
* N-Acetyl-D-galactosaminyl-(N-acetylneuraminyl)-D-galactosyl-D-glucosylceramide <=> GM3. N-Acetyl-D-galactosaminyl-(N-acetylneuraminyl)-D-galactosyl-D-glucosylceramide + H2O <=> GM3 + N-Acetyl-D-galactosamine (R04586, EC 3.2.1.52). Catalysed by hexosaminidase: PTUN_a0587, PTUN_a2397, PTUN_a2525, PTUN_b0075, PTUN_b0082.
* L-Selenocysteine <=> L-Selenocystathionine. O-Phosphorylhomoserine + L-Selenocysteine <=> L-Selenocystathionine + Orthophosphate (R04944, EC 2.5.1.48). Catalysed by cystathionine gamma-synthase: metB.
* L-Selenocystathionine <=> Selenohomocysteine. L-Selenocystathionine + H2O <=> Selenohomocysteine + Ammonia + Pyruvate (R04941, EC 4.4.1.13). Catalysed by cysteine-S-conjugate beta-lyase: metC.
* Selenohomocysteine <=> L-Selenomethionine. Selenohomocysteine + 5-Methyltetrahydropteroyltri-L-glutamate <=> L-Selenomethionine + Tetrahydropteroyltri-L-glutamate (R09365, EC 2.1.1.13, 2.1.1.14). Catalysed by 5-methyltetrahydrofolate--homocysteine methyltransferase: PTUN_a0881, metH; 5-methyltetrahydropteroyltriglutamate--homocysteine methyltransferase: metE.
* L-Selenomethionine <=> Methaneselenol. L-Selenomethionine + H2O <=> Methaneselenol + Ammonia + 2-Oxobutanoate (R04770, EC 4.4.1.11). Catalysed by methionine-gamma-lyase: PTUN_a1424.
* L-Selenomethionine <=> Selenomethionyl-tRNA(Met). ATP + L-Selenomethionine + tRNA(Met) <=> AMP + Diphosphate + Selenomethionyl-tRNA(Met) (R04773, EC 6.1.1.10). Catalysed by methionyl-tRNA synthetase: metG (PTUN_a1769).
* L-Selenocysteine <=> L-Selenocystathionine. O-Succinyl-L-homoserine + L-Selenocysteine <=> L-Selenocystathionine + Succinate (R04946, EC 2.5.1.48). Catalysed by cystathionine gamma-synthase: metB.
* GA2 <=> Lactosylceramide. GA2 + H2O <=> Lactosylceramide + N-Acetyl-D-galactosamine (R03492, EC 3.2.1.52). Catalysed by hexosaminidase: PTUN_a0587, PTUN_a2397, PTUN_a2525, PTUN_b0075, PTUN_b0082.
* 2',3'-Cyclic GMP <=> Guanosine 3'-phosphate. 2',3'-Cyclic GMP + H2O <=> Guanosine 3'-phosphate (R05135, EC 3.1.4.16). Catalysed by 2',3'-cyclic-nucleotide 2'-phosphodiesterase / 3'-nucleotidase: cpdB.
* Guanosine 3'-phosphate <=> Guanosine. Guanosine 3'-phosphate + H2O <=> Guanosine + Orthophosphate (R02148, EC 3.1.3.6). Catalysed by 2',3'-cyclic-nucleotide 2'-phosphodiesterase / 3'-nucleotidase: cpdB; 5'/3'-nucleotidase: surE.
* trans-3-Chloroallyl aldehyde <=> trans-3-Chloro-2-propene-1-ol. trans-3-Chloro-2-propene-1-ol + NAD+ <=> trans-3-Chloroallyl aldehyde + NADH + H+ (R05233, EC 1.1.1.1). Catalysed by S-(hydroxymethyl)glutathione dehydrogenase / alcohol dehydrogenase: frmA; alcohol dehydrogenase, propanol-preferring: adhP.
* cis-3-Chloroallyl aldehyde <=> cis-3-Chloro-2-propene-1-ol. cis-3-Chloro-2-propene-1-ol + NAD+ <=> cis-3-Chloroallyl aldehyde + NADH + H+ (R05234, EC 1.1.1.1). Catalysed by S-(hydroxymethyl)glutathione dehydrogenase / alcohol dehydrogenase: frmA; alcohol dehydrogenase, propanol-preferring: adhP.
* cis-2-Chloro-4-carboxymethylenebut-2-en-1,4-olide <=> 2-Chloromaleylacetate. cis-2-Chloro-4-carboxymethylenebut-2-en-1,4-olide + H2O <=> 2-Chloromaleylacetate (R05511, EC 3.1.1.45). Catalysed by carboxymethylenebutenolidase: PTUN_a2108, PTUN_a3234.
* Reduced riboflavin <=> Riboflavin. Reduced riboflavin + NADP+ <=> Riboflavin + NADPH + H+ (R05707, EC 1.5.1.41). Catalysed by NAD(P)H-flavin reductase: fre.
* L-Allothreonine <=> Glycine. L-Allothreonine <=> Glycine + Acetaldehyde (R06171, EC 4.1.2.48). Catalysed by threonine aldolase: ltaE.
* 1-(1-Alkenyl)-sn-glycero-3-phosphoethanolamine <=> O-1-Alk-1-enyl-2-acyl-sn-glycero-3-phosphoethanolamine. O-1-Alk-1-enyl-2-acyl-sn-glycero-3-phosphoethanolamine + H2O <=> 1-(1-Alkenyl)-sn-glycero-3-phosphoethanolamine + Carboxylate (R07379, EC 3.1.1.4). Catalysed by phospholipase A1/A2: pldA.
* 4-Fluoromuconolactone <=> 2-Maleylacetate. 4-Fluoromuconolactone + H2O <=> 2-Maleylacetate + Hydrofluoric acid (R08121, EC 3.1.1.45). Catalysed by carboxymethylenebutenolidase: PTUN_a2108, PTUN_a3234.
* Reduced riboflavin <=> Riboflavin. Reduced riboflavin + NAD+ <=> Riboflavin + NADH + H+ (R09750, EC 1.5.1.41). Catalysed by NAD(P)H-flavin reductase: fre.
* Linamarin <=> Acetone cyanohydrin. Linamarin + H2O <=> Acetone cyanohydrin + beta-D-Glucose (R10040, EC 3.2.1.21). Catalysed by beta-glucosidase: bglX; beta-glucosidase: bglB.
* (S)-2-Aminobutanoate <=> 2-Oxobutanoate. (S)-2-Aminobutanoate + 2-Oxoglutarate <=> 2-Oxobutanoate + L-Glutamate (R10991, EC 2.6.1.42). Catalysed by branched-chain amino acid aminotransferase: ilvE.
* (S)-2-Aminobutanoate <=> gamma-L-Glutamyl-L-2-aminobutyrate. ATP + L-Glutamate + (S)-2-Aminobutanoate <=> ADP + Orthophosphate + gamma-L-Glutamyl-L-2-aminobutyrate (R10993, EC 6.3.2.2). Catalysed by glutamate---cysteine ligase: gshA.
* gamma-L-Glutamyl-L-2-aminobutyrate <=> Ophthalmate. ATP + gamma-L-Glutamyl-L-2-aminobutyrate + Glycine <=> ADP + Orthophosphate + Ophthalmate (R10994, EC 6.3.2.3). Catalysed by glutathione synthase: gshB.
* H. pylori KDO2-lipid IVA <=> Stearoyl-KDO2-lipid IVA. Octadecanoyl-[acyl-carrier protein] + H. pylori KDO2-lipid IVA <=> Stearoyl-KDO2-lipid IVA + Acyl-carrier protein (R12193, EC 2.3.1.-). Catalysed by Kdo2-lipid IVA lauroyltransferase/acyltransferase: htrB.
* Acyl-[acyl-carrier protein] <=> Acyl phosphate. Acyl-[acyl-carrier protein] + Orthophosphate <=> Acyl phosphate + Acyl-carrier protein (R12240, EC 2.3.1.274). Catalysed by phosphate acyltransferase: plsX (PTUN_a2505).
* Daidzin <=> Daidzein. Daidzin + H2O <=> Daidzein + beta-D-Glucose (R13051, EC 3.2.1.21). Catalysed by beta-glucosidase: bglX; beta-glucosidase: bglB.
* Acyl-[acyl-carrier protein] + Malonyl-[acyl-carrier protein] <=> 3-Oxoacyl-[acyl-carrier protein] + CO2 + Acyl-carrier protein (R02768, EC 2.3.1.179, 2.3.1.41). Catalysed by 3-oxoacyl-[acyl-carrier-protein] synthase I: fabB; 3-oxoacyl-[acyl-carrier-protein] synthase II: fabF, PTUN_a4235.

[Other genes on the map]
* ccoN (PTUN_a2560): cytochrome c oxidase cbb3-type subunit I [K00404; EC 7.1.1.9]
* ccoO (PTUN_a2561): cytochrome c oxidase cbb3-type subunit II [K00405]
* ccoP (PTUN_a2563): cytochrome c oxidase cbb3-type subunit III [K00406]
* PTUN_a2562: hypothetical protein [K00407]
* petA (PTUN_a0540): ubiquinol-cytochrome c reductase iron-sulfur subunit [K00411; EC 7.1.1.8]
* petB (PTUN_a0541): ubiquinol-cytochrome c reductase cytochrome b subunit [K00412]
* petC (PTUN_a0542): ubiquinol-cytochrome c reductase cytochrome c1 subunit [K00413]
* desC (PTUN_a0064): stearoyl-CoA desaturase (delta-9 desaturase) [K00507; EC 1.14.19.1]
* atpB (PTUN_a4273): F-type H+-transporting ATPase subunit a [K02108]
* atpF (PTUN_a4271): F-type H+-transporting ATPase subunit b [K02109]
* atpE (PTUN_a4272): F-type H+-transporting ATPase subunit c [K02110]
* atpA (PTUN_a4269): F-type H+-transporting ATPase subunit alpha [K02111; EC 7.1.2.2, 7.2.2.1]
* atpD (PTUN_a4267): F-type H+-transporting ATPase subunit beta [K02112; EC 7.1.2.2, 7.2.2.1]
* atpH (PTUN_a4270): F-type H+-transporting ATPase subunit delta [K02113]
* atpC (PTUN_a4266): F-type H+-transporting ATPase subunit epsilon [K02114]
* atpG (PTUN_a4268): F-type H+-transporting ATPase subunit gamma [K02115]
* PTUN_a3846: cytochrome c oxidase assembly protein subunit 11 [K02258]
* coxA (PTUN_a3847): cytochrome c oxidase subunit I [K02274; EC 7.1.1.9]
* coxB (PTUN_a3848): cytochrome c oxidase subunit II [K02275; EC 7.1.1.9]
* coxC (PTUN_a3845): cytochrome c oxidase subunit III [K02276; EC 7.1.1.9]
* nagB (PTUN_a1750): glucosamine-6-phosphate deaminase [K02564; EC 3.5.99.6]
* ftsI (PTUN_a0565): cell division protein FtsI (penicillin-binding protein 3) [K03587; EC 3.4.16.4]
* ndh (PTUN_a1935): NADH dehydrogenase [K03885; EC 1.6.5.9]
* mrcB (PTUN_a3317): penicillin-binding protein 1B [K05365; EC 2.4.99.28, 3.4.16.4]
* mrcA (PTUN_a3750): penicillin-binding protein 1A [K05366; EC 2.4.99.28, 3.4.16.4]
* mrdA (PTUN_a1462): penicillin-binding protein 2 [K05515; EC 3.4.16.4]
* dacC (PTUN_a1459): D-alanyl-D-alanine carboxypeptidase (penicillin-binding protein 5/6) [K07258; EC 3.4.16.4]
* PTUN_a2817: hypothetical protein [K22769; EC 1.14.19.-]
* PTUN_a2816: hypothetical protein [K22770]

This pathway is Metabolic pathways - Pseudoalteromonas tunicata.
KEGG pathway ptu01100

[Modules complete in this genome]
* Valine/isoleucine biosynthesis, pyruvate => valine / 2-oxobutanoate => isoleucine (M00019)
* Serine biosynthesis, glycerate-3P => serine (M00020)
* Cysteine biosynthesis, serine => cysteine (M00021)
* Shikimate pathway, phosphoenolpyruvate + erythrose-4P => chorismate (M00022)
* Tryptophan biosynthesis, chorismate => tryptophan (M00023)
* Riboflavin biosynthesis, plants and bacteria, GTP => riboflavin/FMN/FAD (M00125)
* Tetrahydrofolate biosynthesis, GTP => THF (M00126)
* Histidine biosynthesis, PRPP => histidine (M00026)
* Ornithine biosynthesis, glutamate => ornithine (M00028)
* De novo purine biosynthesis, PRPP + glutamine => IMP (M00048)
* Adenine ribonucleotide biosynthesis, IMP => ADP,ATP (M00049)
* Guanine ribonucleotide biosynthesis, IMP => GDP,GTP (M00050)
* Pyrimidine ribonucleotide biosynthesis, UMP => UDP/UTP,CDP/CTP (M00052)
* Cytochrome c oxidase, cbb3-type (M00156)
* Deoxyribonucleotide biosynthesis, ADP/GDP/CDP/UDP => dATP/dGTP/dCTP/dUTP (M00053)
* Leucine degradation, leucine => acetoacetate + acetyl-CoA (M00036)
* beta-Oxidation, acyl-CoA synthesis (M00086)
* Polyamine biosynthesis, arginine => agmatine => putrescine => spermidine (M00133)
* CMP-KDO biosynthesis, ribulose-5P => CMP-KDO (M00063)
* Histidine degradation, histidine => N-formiminoglutamate => glutamate (M00045)
* Succinate dehydrogenase, prokaryotes (M00149)
* Citrate cycle, first carbon oxidation, oxaloacetate => 2-oxoglutarate (M00010)
* Citrate cycle, second carbon oxidation, 2-oxoglutarate => oxaloacetate (M00011)
* Glyoxylate cycle (M00012)
* Glycolysis, core module involving three-carbon compounds (M00002)
* Gluconeogenesis, oxaloacetate => fructose-6P (M00003)
* Pentose phosphate pathway (Pentose phosphate cycle) (M00004)
* PRPP biosynthesis, ribose-5P => PRPP (M00005)
* Pentose phosphate pathway, oxidative phase, glucose-6P => ribulose-5P (M00006)
* Glycolysis (Embden-Meyerhof pathway), glucose => pyruvate (M00001)
* NAD biosynthesis, aspartate => quinolinate => NAD (M00115)
* Ubiquinone biosynthesis, prokaryotes, chorismate (+ polyprenyl-PP) => ubiquinol (M00117)
* Glutathione biosynthesis, glutamate => glutathione (M00118)
* Pentose phosphate pathway, non-oxidative phase, fructose-6P => ribose-5P (M00007)
* Entner-Doudoroff pathway, glucose-6P => glyceraldehyde-3P + pyruvate (M00008)
* Citrate cycle (TCA cycle, Krebs cycle) (M00009)
* Proline biosynthesis, glutamate => proline (M00015)
* Lysine biosynthesis, succinyl-DAP pathway, aspartate => lysine (M00016)
* Methionine biosynthesis, aspartate => homoserine => methionine (M00017)
* Threonine biosynthesis, aspartate => homoserine => threonine (M00018)
* Coenzyme A biosynthesis, pantothenate => CoA (M00120)
* Heme biosynthesis, plants and bacteria, glutamate => heme (M00121)
* Cobalamin biosynthesis, cobyrinate a,c-diamide => cobalamin (M00122)
* Biotin biosynthesis, pimeloyl-ACP/CoA => biotin (M00123)
* Pyridoxal phosphate biosynthesis, erythrose-4P => pyridoxal-P (M00124)
* Assimilatory sulfate reduction, sulfate => H2S (M00176)
* Cytochrome bc1 complex respiratory unit (M00151)
* Cytochrome c oxidase, prokaryotes (M00155)
* UDP-Glc biosynthesis, Glc => UDP-Glc (M00549)
* Glycine cleavage system (M00621)
* Isoleucine biosynthesis, threonine => 2-oxobutanoate => isoleucine (M00570)
* F-type ATPase, prokaryotes and chloroplasts (M00157)
* Phosphate acetyltransferase-acetate kinase pathway, acetyl-CoA => acetate (M00579)
* Leucine biosynthesis, 2-oxoisovalerate => 2-oxoisocaproate (M00432)
* Fatty acid biosynthesis, initiation (M00082)
* Fatty acid biosynthesis, elongation (M00083)
* CAM (Crassulacean acid metabolism), dark (M00168)
* Pyruvate oxidation, pyruvate => acetyl-CoA (M00307)
* beta-Oxidation (M00087)
* Phosphatidylethanolamine (PE) biosynthesis, PA => PS => PE (M00093)
* Arginine biosynthesis, ornithine => arginine (M00844)
* Siroheme biosynthesis, glutamyl-tRNA => siroheme (M00846)
* dTDP-L-Rha biosynthesis, Glc-1P => dTDP-L-Rha (M00793)
* Glycogen biosynthesis, glucose-1P => glycogen/starch (M00854)
* Lipoic acid biosynthesis, plants and bacteria, octanoyl-ACP => dihydrolipoyl-E2/H (M00881)
* Hydroxyproline degradation, trans-4-hydroxy-L-proline => 2-oxoglutarate (M00948)
* Proline degradation, proline => glutamate (M00970)
* UDP-GlcNAc biosynthesis, prokaryotes, Fru-6P => UDP-GlcNAc (M00909)
* UDP-MurNAc biosynthesis, Fru-6P => UDP-MurNAc (M00995)
* UDP-GlcA/GalA biosynthesis, UDP-Glc => UDP-GlcA => UDP-GalA (M00999)
* UDP-MurNAc biosynthesis, anhMurNAc => UDP-MurNAc (M00996)
* Methylcitrate cycle (M00982)
